A KEGG organism pathway
Organism: Pseudomonas aeruginosa PAO581 (Prokaryotes > Bacteria > other Gammaproteobacteria > Pseudomonas)
Genes are placed on KEGG's reference pathway by orthology. The organism may not use every step.

[Genes]
  recJ (M801_3713): single-stranded-DNA-specific exonuclease RecJ [K07462; EC 3.1.-.-]
  ssb (M801_4230): single-stranded DNA-binding protein [K03111]
  recF (M801_3): DNA replication and repair RecF family protein [K03629]
  recO (M801_798): DNA repair protein RecO [K03584]
  recR (M801_1575): recombination protein RecR [K06187]
  recA (M801_3606): protein RecA [K03553]
  polA (M801_5545): DNA polymerase I [K02335; EC 2.7.7.7]
  ruvA (M801_1000): Holliday junction DNA helicase RuvA [K03550]
  ruvB (M801_1001): Holliday junction DNA helicase RuvB [K03551; EC 5.6.2.4]
  ruvC (M801_999): crossover junction endodeoxyribonuclease RuvC [K01159; EC 3.1.21.10]
  recG (M801_5390): ATP-dependent DNA helicase RecG [K03655; EC 5.6.2.4]
  recB (M801_4291): exodeoxyribonuclease V, beta subunit [K03582; EC 3.1.11.5]
  recC (M801_4292): exodeoxyribonuclease V, gamma subunit [K03583; EC 3.1.11.5]
  recD (M801_4290): exodeoxyribonuclease V, alpha subunit [K03581; EC 3.1.11.5]
  dnaE (M801_3629): DNA polymerase III, alpha subunit [K02337; EC 2.7.7.7]
  dnaN (M801_2): DNA polymerase III, beta subunit [K02338; EC 2.7.7.7]
  dnaX (M801_1573): DNA polymerase III, subunit gamma and tau [K02343; EC 2.7.7.7]
  holA (M801_3985): DNA polymerase III, delta subunit [K02340; EC 2.7.7.7]
  holB (M801_2931): DNA polymerase III, delta' subunit [K02341; EC 2.7.7.7]
  M801_3209: exonuclease family protein [K02342; EC 2.7.7.7]
  dnaQ (M801_1870): DNA polymerase III, epsilon subunit [K02342; EC 2.7.7.7]
  M801_3824: DNA polymerase III chi subunit, HolC family protein [K02339; EC 2.7.7.7]
  priA (M801_5088): primosomal protein N' [K04066; EC 5.6.2.4]
  M801_2675: tyrosine kinase family protein [K04067]

Name of this pathway: Homologous recombination - Pseudomonas aeruginosa PAO581
KEGG pathway paeo03440
Class: Genetic Information Processing > Replication and repair
